One subsystem of GEM-MIT1002_RAST_SEED_model (C-CoMP-STC/GEM-mit1002), a genome-scale metabolic model of Alteromonas macleodii: 13 reactions and 18 genes.
The model file names no subsystems; reactions are grouped by the subsystem or pathway that their identifiers have in BiGG, VMH, KEGG or MetaCyc, so a group may be only a fragment of its pathway.

1. NADPH:NAD+ oxidoreductase (B-specific), EC 1.6.1.1, 1.6.1.2, 1.6.1.3
   NAD + NADPH => NADH + NADP  (cytosol_0)
   Genes: MIT1002_03907 or MIT1002_03373

2. ATP:NAD+ 2'-phosphotransferase, EC 2.7.1.23
   ATP + NAD <=> NADP + ADP + H+  (cytosol_0)
   Genes: MIT1002_01445

3. Methylitaconate delta2-delta3-isomerase, EC 5.3.3.6
   Methylitaconate <=> Dimethylmaleic acid  (cytosol_0)
   Genes: MIT1002_02321 or MIT1002_01306

4. NAD+ phosphohydrolase, EC 3.6.1.22, 3.6.1.9
   H2O + NAD => AMP + 2 H+ + Nicotinamide ribonucleotide  (cytosol_0)
   Genes: MIT1002_03797

5. Nicotinamide ribonucleotide phosphohydrolase, EC 3.1.3.5
   H2O + Nicotinamide ribonucleotide => Phosphate + N-Ribosylnicotinamide  (cytosol_0)
   Genes: MIT1002_00704 or MIT1002_01726 or MIT1002_00705 or MIT1002_00713 or MIT1002_00871 or MIT1002_00703

6. ATP:nicotinamide-nucleotide adenylyltransferase, EC 2.7.7.1, 2.7.7.18
   ATP + Nicotinamide ribonucleotide => NAD + PPi  (cytosol_0)
   Genes: MIT1002_01854

7. L aspartate oxygen oxidoreductase, EC 1.4.3.16
   O2 + L-Aspartate => H2O2 + H+ + Iminoaspartate  (cytosol_0)
   Genes: MIT1002_02720

8. glycerone phosphate iminosuccinate alkyltransferase cyclizing, EC 2.5.1.72
   Glycerone-phosphate + Iminoaspartate => 2 H2O + Phosphate + Quinolinate  (cytosol_0)
   Genes: MIT1002_01344

9. Nicotinate nucleotide pyrophosphate phosphoribosyltransferase carboxylating, EC 2.4.2.19
   H+ + PRPP + Quinolinate => CO2 + PPi + Nicotinate ribonucleotide  (cytosol_0)
   Genes: MIT1002_03008

10. Nicotinate D-ribonucleotide phosphohydrolase, EC 3.1.3.5
   H2O + Nicotinate ribonucleotide => Phosphate + Nicotinate D-ribonucleoside  (cytosol_0)
   Genes: MIT1002_00703 or MIT1002_00713 or MIT1002_00705 or MIT1002_00871 or MIT1002_01726 or MIT1002_00704

11. ATP:nicotinamide-nucleotide adenylyltransferase, EC 2.7.7.1, 2.7.7.18
   ATP + Nicotinate ribonucleotide <=> PPi + Deamido-NAD  (cytosol_0)
   Genes: MIT1002_01854

12. Deamido-NAD+:L-glutamine amido-ligase (AMP-forming), EC 6.3.5.1
   H2O + ATP + L-Glutamine + Deamido-NAD => NAD + PPi + AMP + L-Glutamate + 2 H+  (cytosol_0)
   Genes: MIT1002_01027

13. deamido NAD plus ammonia ligase AMP forming, EC 6.3.1.5, 6.3.5.1
   ATP + NH3 + Deamido-NAD => NAD + PPi + AMP + 2 H+  (cytosol_0)
   Genes: MIT1002_02727 or MIT1002_01027

Genes: MIT1002_03907, MIT1002_03373, MIT1002_01445, MIT1002_01344, MIT1002_02321, MIT1002_01306, MIT1002_00703, MIT1002_00713, MIT1002_00705, MIT1002_00871, MIT1002_01726, MIT1002_00704, MIT1002_01027, MIT1002_03008, MIT1002_01854, MIT1002_03797, MIT1002_02720, MIT1002_02727

Subsystem: Nicotinate and nicotinamide metabolism